One subsystem of Robinsoniella_peoriensis_WT_SEED_model (LuisSoares/MMinte), a genome-scale metabolic model of Robinsoniella peoriensis: 7 reactions and 4 genes.
The model file names no subsystems; reactions are grouped by the subsystem or pathway that their identifiers have in BiGG, VMH, KEGG or MetaCyc, so a group may be only a fragment of its pathway.

reaction | equation | compartment | EC | gene rule | PMID
D-erythrose 4-phosphate:NAD+ oxidoreductase | H2O + NAD + D-Erythrose4-phosphate => NADH + 2 H+ + 4-Phosphoerythronate | cytosol_0 | 1.2.1.72 | fig|180332.3.peg.56 | -
ATP:pyridoxal 5'-phosphotransferase | ATP + Pyridoxal <=> ADP + Pyridoxal phosphate + H+ | cytosol_0 | 2.7.1.35 | fig|180332.3.peg.3466 | -
O-Phospho-4-hydroxy-L-threonine phospho-lyase (adding water) | H2O + 4-(Phosphonooxy)-threonine => Phosphate + 4-Hydroxy-L-threonine | cytosol_0 | 4.2.3.1 | fig|180332.3.peg.2401 | -
ATP pyridoxine 5 phosphotransferase | ATP + Pyridoxol <=> ADP + H+ + Pyridoxine phosphate | cytosol_0 | 2.7.1.-, 2.7.1.35 | fig|180332.3.peg.3466 | -
ATP:pyridoxal 5'-phosphotransferase | ATP + PM <=> ADP + H+ + Pyridoxamine phosphate | cytosol_0 | 2.7.1.35 | fig|180332.3.peg.3466 | -
O-Phospho-4-hydroxy-L-threonine:2-oxoglutarate aminotransferase | 2-Oxoglutarate + 4-(Phosphonooxy)-threonine <=> L-Glutamate + 2-Oxo-3-hydroxy-4-phosphobutanoate | cytosol_0 | 2.6.1.52 | fig|180332.3.peg.5026 | -
Pyridoxal 5 phosphate synthase | L-Glutamine + Glyceraldehyde3-phosphate + D-Ribulose5-phosphate => H+ + 3 H2O + Pyridoxal phosphate + L-Glutamate + Phosphate | cytosol_0 | - | unknown gene | -

Genes: fig|180332.3.peg.56, fig|180332.3.peg.3466, fig|180332.3.peg.2401, fig|180332.3.peg.5026

Subsystem: Vitamin B6 metabolism